Nucleotide metabolism - Streptococcus agalactiae A909 (serotype Ia)
KEGG pathway sak01232
Organism: Streptococcus agalactiae A909 (serotype Ia) (Prokaryotes > Bacteria > Bacilli > Streptococcus)
Genes are placed on KEGG's reference pathway by orthology. The organism may not use every step.
Class: Pathway map

## Deoxyribonucleotide biosynthesis, ADP/GDP/CDP/UDP => dATP/dGTP/dCTP/dUTP (module M00053, complete in this genome)
1) ADP => dADP. dADP + Thioredoxin disulfide + H2O <=> Thioredoxin + ADP (R02017, EC 1.17.4.1). Catalysed by ribonucleoside-diphosphate reductase alpha chain: SAK_0501, SAK_0943; ribonucleoside-diphosphate reductase beta chain: nrdF (SAK_0499), nrdF (SAK_0942).
2) dADP <=> dATP. ATP + dADP <=> ADP + dATP (R01137, EC 2.7.4.6). Catalysed by nucleoside-diphosphate kinase: ndk (SAK_1021).
3) New starting compound: GDP => dGDP. dGDP + Thioredoxin disulfide + H2O <=> GDP + Thioredoxin (R02019, EC 1.17.4.1). Catalysed by ribonucleoside-diphosphate reductase alpha chain: SAK_0501, SAK_0943; ribonucleoside-diphosphate reductase beta chain: nrdF.
4) dGDP <=> dGTP. ATP + dGDP <=> ADP + dGTP (R01857, EC 2.7.4.6). Catalysed by nucleoside-diphosphate kinase: ndk.
5) New starting compound: CDP => dCDP. dCDP + Thioredoxin disulfide + H2O <=> Thioredoxin + CDP (R02024, EC 1.17.4.1). Catalysed by ribonucleoside-diphosphate reductase alpha chain: SAK_0501, SAK_0943; ribonucleoside-diphosphate reductase beta chain: nrdF.
6) dCDP <=> dCTP. ATP + dCDP <=> ADP + dCTP (R02326, EC 2.7.4.6). Catalysed by nucleoside-diphosphate kinase: ndk.
7) New starting compound: UDP <=> dUDP. dUDP + Thioredoxin disulfide + H2O <=> Thioredoxin + UDP (R02018, EC 1.17.4.1). Catalysed by ribonucleoside-diphosphate reductase alpha chain: SAK_0501, SAK_0943; ribonucleoside-diphosphate reductase beta chain: nrdF.
8) dUDP <=> dUTP. ATP + dUDP <=> ADP + dUTP (R02331, EC 2.7.4.6). Catalysed by nucleoside-diphosphate kinase: ndk.

## Pyrimidine deoxyribonucleotide biosynthesis, UDP => dTTP (module M00938, complete in this genome)
1) UDP <=> dUDP. Reaction R02018 (SAK_0501, SAK_0943, nrdF), as in step 7 of module M00053.
2) dUDP <=> dUTP. Reaction R02331 (ndk), as in step 8 of module M00053.
3) dUTP => dUMP. dUTP + H2O <=> dUMP + Diphosphate (R02100, EC 3.6.1.23). Catalysed by dUTP diphosphatase: dut (SAK_0160).
4) dUMP => dTMP. dUMP + 5,10-Methylenetetrahydrofolate <=> Dihydrofolate + dTMP (R02101, EC 2.1.1.45). Catalysed by thymidylate synthase: thyA (SAK_1346).
5) dTMP => dTDP. ATP + dTMP <=> ADP + dTDP (R02094, EC 2.7.4.9). Catalysed by dTMP kinase: tmk (SAK_1591).
6) dTDP <=> dTTP. ATP + dTDP <=> ADP + dTTP (R02093, EC 2.7.4.6). Catalysed by nucleoside-diphosphate kinase: ndk.

## Guanine ribonucleotide biosynthesis, IMP => GDP,GTP (module M00050, complete in this genome)
1) IMP => Xanthosine 5'-phosphate. IMP + NAD+ + H2O <=> Xanthosine 5'-phosphate + NADH + H+ (R01130, EC 1.1.1.205). Catalysed by IMP dehydrogenase: guaB (SAK_2117).
2) Xanthosine 5'-phosphate => GMP. ATP + Xanthosine 5'-phosphate + Ammonia <=> AMP + Diphosphate + GMP (R01230, EC 6.3.5.2). Catalysed by GMP synthase (glutamine-hydrolysing): guaA (SAK_1062). Alternatively: ATP + Xanthosine 5'-phosphate + L-Glutamine + H2O <=> AMP + Diphosphate + GMP + L-Glutamate (R01231, EC 6.3.5.2). Catalysed by GMP synthase (glutamine-hydrolysing): guaA.
3) GMP <=> GDP. ATP + GMP <=> ADP + GDP (R00332, EC 2.7.4.8). Catalysed by guanylate kinase: gmk (SAK_0383).
4) GDP <=> GTP. ATP + GDP <=> ADP + GTP (R00330, EC 2.7.4.6). Catalysed by nucleoside-diphosphate kinase: ndk.

## Pyrimidine ribonucleotide biosynthesis, UMP => UDP/UTP,CDP/CTP (module M00052, complete in this genome)
1) UMP <=> UDP. ATP + UMP <=> ADP + UDP (R00158, EC 2.7.4.22). Catalysed by uridylate kinase: pyrH (SAK_1537).
2) UDP <=> UTP. ATP + UDP <=> ADP + UTP (R00156, EC 2.7.4.6). Catalysed by nucleoside-diphosphate kinase: ndk.
3) UTP => CTP. ATP + UTP + Ammonia <=> ADP + Orthophosphate + CTP (R00571, EC 6.3.4.2). Catalysed by CTP synthase: pyrG (SAK_0157). Alternatively: ATP + UTP + L-Glutamine + H2O <=> ADP + Orthophosphate + CTP + L-Glutamate (R00573, EC 6.3.4.2). Catalysed by CTP synthase: pyrG.
4) CTP <=> CDP. ATP + CDP <=> ADP + CTP (R00570, EC 2.7.4.6). Catalysed by nucleoside-diphosphate kinase: ndk.

## Adenine ribonucleotide biosynthesis, IMP => ADP,ATP (module M00049, complete in this genome)
1) IMP => N6-(1,2-Dicarboxyethyl)-AMP. GTP + IMP + L-Aspartate <=> GDP + Orthophosphate + N6-(1,2-Dicarboxyethyl)-AMP (R01135, EC 6.3.4.4). Catalysed by adenylosuccinate synthase: purA (SAK_1838).
2) N6-(1,2-Dicarboxyethyl)-AMP => AMP. N6-(1,2-Dicarboxyethyl)-AMP <=> Fumarate + AMP (R01083, EC 4.3.2.2). Catalysed by adenylosuccinate lyase: purB (SAK_0080).
3) AMP <=> ADP. ATP + AMP <=> 2 ADP (R00127, EC 2.7.4.3). Catalysed by adenylate kinase: adk (SAK_0112).
4) ADP <=> ATP. ATP + NDP <=> ADP + Nucleoside triphosphate (R00331, EC 2.7.4.6). Catalysed by nucleoside-diphosphate kinase: ndk.

## Adenine ribonucleotide degradation, AMP => Urate (module M00958, partly present)
1) AMP => IMP. Reaction R00181. No gene is listed for this step.
2) IMP => Inosine. IMP + H2O <=> Inosine + Orthophosphate (R01126, EC 3.1.3.5). Catalysed by 5'-nucleotidase: SAK_1364.
3) From the substrate of step 1: AMP => Adenosine. AMP + H2O <=> Adenosine + Orthophosphate (R00183, EC 3.1.3.5). Catalysed by 5'-nucleotidase: SAK_1364.
4) Adenosine => Inosine. Adenosine + H2O <=> Inosine + Ammonia (R01560, EC 3.5.4.4). Catalysed by adenosine deaminase: add (SAK_0688).
5) Inosine <=> Hypoxanthine. Inosine + Orthophosphate <=> Hypoxanthine + alpha-D-Ribose 1-phosphate (R01863, EC 2.4.2.1). Catalysed by purine-nucleoside phosphorylase: punA (SAK_1267); purine-nucleoside phosphorylase: deoD (SAK_1265).
6) Hypoxanthine => Xanthine. Reaction R01768 or R01769. No gene is listed for this step.
7) Xanthine => Urate. Reaction R02103 or R02107. No gene is listed for this step.

## Guanine ribonucleotide degradation, GMP => Urate (module M00959, partly present)
1) GMP => Guanosine. GMP + H2O <=> Guanosine + Orthophosphate (R01227, EC 3.1.3.5). Catalysed by 5'-nucleotidase: SAK_1364.
2) Guanosine <=> Guanine. Guanosine + Orthophosphate <=> Guanine + alpha-D-Ribose 1-phosphate (R02147, EC 2.4.2.1). Catalysed by purine-nucleoside phosphorylase: punA; purine-nucleoside phosphorylase: deoD.
3) Guanine => Xanthine. Reaction R01676. No gene is listed for this step.
4) Xanthine => Urate. Reaction R02103 or R02107. No gene is listed for this step.

## Further reactions
Adenine <=> AMP. AMP + Diphosphate <=> Adenine + 5-Phospho-alpha-D-ribose 1-diphosphate (R00190, EC 2.4.2.7). Catalysed by adenine phosphoribosyltransferase: apt (SAK_1292).
Hypoxanthine => IMP. IMP + Diphosphate <=> Hypoxanthine + 5-Phospho-alpha-D-ribose 1-diphosphate (R01132, EC 2.4.2.8). Catalysed by hypoxanthine phosphoribosyltransferase: hpt (SAK_0014).
GMP => IMP. IMP + Ammonia + NADP+ <=> GMP + NADPH + H+ (R01134, EC 1.7.1.7). Catalysed by GMP reductase: guaC (SAK_1172).
dGMP => Deoxyguanosine. dGMP + H2O <=> Deoxyguanosine + Orthophosphate (R01968, EC 3.1.3.5). Catalysed by 5'-nucleotidase: SAK_1364.
Deoxyguanosine <=> Guanine. Deoxyguanosine + Orthophosphate <=> Guanine + 2-Deoxy-D-ribose 1-phosphate (R01969, EC 2.4.2.1). Catalysed by purine-nucleoside phosphorylase: punA; purine-nucleoside phosphorylase: deoD.
Guanine => GMP. GMP + Diphosphate <=> Guanine + 5-Phospho-alpha-D-ribose 1-diphosphate (R01229, EC 2.4.2.22, 2.4.2.8). Catalysed by hypoxanthine phosphoribosyltransferase: hpt; xanthine phosphoribosyltransferase: xpt (SAK_1171).
dGMP <=> dGDP. ATP + dGMP <=> ADP + dGDP (R02090, EC 2.7.4.8). Catalysed by guanylate kinase: gmk.
Uracil => UMP. UMP + Diphosphate <=> Uracil + 5-Phospho-alpha-D-ribose 1-diphosphate (R00966, EC 2.4.2.9). Catalysed by uracil phosphoribosyltransferase: upp (SAK_1601); pyrimidine operon attenuation protein / uracil phosphoribosyltransferase: pyrR (SAK_1397).
UMP => Uridine. UMP + H2O <=> Uridine + Orthophosphate (R00963, EC 3.1.3.5). Catalysed by 5'-nucleotidase: SAK_1364.
Uridine => UMP. ATP + Uridine <=> ADP + UMP (R00964, EC 2.7.1.48). Catalysed by uridine kinase: udk (SAK_0950).
Uridine => UMP. GTP + Uridine <=> GDP + UMP (R00968, EC 2.7.1.48). Catalysed by uridine kinase: udk.
Uridine <=> Uracil. Uridine + Orthophosphate <=> Uracil + alpha-D-Ribose 1-phosphate (R01876, EC 2.4.2.3). Catalysed by uridine phosphorylase: udp (SAK_2011).
CMP => Cytidine. CMP + H2O <=> Cytidine + Orthophosphate (R00511, EC 3.1.3.5). Catalysed by 5'-nucleotidase: SAK_1364.
Cytidine => CMP. ATP + Cytidine <=> ADP + CMP (R00513, EC 2.7.1.48). Catalysed by uridine kinase: udk.
CMP <=> CDP. ATP + CMP <=> ADP + CDP (R00512, EC 2.7.4.25). Catalysed by CMP/dCMP kinase: cmk (SAK_1418).
Cytidine => CMP. GTP + Cytidine <=> GDP + CMP (R00517, EC 2.7.1.48). Catalysed by uridine kinase: udk.
Cytidine => Uridine. Cytidine + H2O <=> Uridine + Ammonia (R01878, EC 3.5.4.5). Catalysed by cytidine deaminase: cdd (SAK_1048).
dCMP => dUMP. dCMP + H2O <=> dUMP + Ammonia (R01663, EC 3.5.4.12). Catalysed by dCMP deaminase: SAK_1713.
dUMP => dUDP. ATP + dUMP <=> ADP + dUDP (R02098, EC 2.7.4.9). Catalysed by dTMP kinase: tmk.
dUMP => Deoxyuridine. dUMP + H2O <=> Deoxyuridine + Orthophosphate (R02102, EC 3.1.3.5). Catalysed by 5'-nucleotidase: SAK_1364.
Deoxyuridine => dUMP. ATP + Deoxyuridine <=> ADP + dUMP (R02099, EC 2.7.1.21). Catalysed by thymidine kinase: tdk (SAK_1164).
dCMP => Deoxycytidine. dCMP + H2O <=> Deoxycytidine + Orthophosphate (R01664, EC 3.1.3.5). Catalysed by 5'-nucleotidase: SAK_1364.
dCMP <=> dCDP. ATP + dCMP <=> ADP + dCDP (R01665, EC 2.7.4.25). Catalysed by CMP/dCMP kinase: cmk.
Deoxycytidine => Deoxyuridine. Deoxycytidine + H2O <=> Deoxyuridine + Ammonia (R02485, EC 3.5.4.5). Catalysed by cytidine deaminase: cdd.
dTMP => Thymidine. dTMP + H2O <=> Thymidine + Orthophosphate (R01569, EC 3.1.3.5). Catalysed by 5'-nucleotidase: SAK_1364.
Thymidine => dTMP. ATP + Thymidine <=> ADP + dTMP (R01567, EC 2.7.1.21). Catalysed by thymidine kinase: tdk.
Adenosine <=> Adenine. Adenosine + Orthophosphate <=> Adenine + alpha-D-Ribose 1-phosphate (R01561, EC 2.4.2.1). Catalysed by purine-nucleoside phosphorylase: punA; purine-nucleoside phosphorylase: deoD.
Xanthine => Xanthosine 5'-phosphate. Xanthosine 5'-phosphate + Diphosphate <=> Xanthine + 5-Phospho-alpha-D-ribose 1-diphosphate (R02142, EC 2.4.2.22, 2.4.2.8). Catalysed by hypoxanthine phosphoribosyltransferase: hpt; xanthine phosphoribosyltransferase: xpt.
Xanthosine 5'-phosphate => Xanthosine. Xanthosine 5'-phosphate + H2O <=> Xanthosine + Orthophosphate (R02719, EC 3.1.3.5). Catalysed by 5'-nucleotidase: SAK_1364.
Xanthosine <=> Xanthine. Xanthosine + Orthophosphate <=> Xanthine + alpha-D-Ribose 1-phosphate (R02297, EC 2.4.2.1). Catalysed by purine-nucleoside phosphorylase: punA; purine-nucleoside phosphorylase: deoD.
ATP => dATP. ATP + Formate <=> dATP + CO2 + H2O (R11634, EC 1.1.98.6). Catalysed by ribonucleoside-triphosphate reductase (formate): nrdD (SAK_2025).
GTP => dGTP. GTP + Formate <=> dGTP + CO2 + H2O (R11633, EC 1.1.98.6). Catalysed by ribonucleoside-triphosphate reductase (formate): nrdD.
UTP => dUTP. UTP + Formate <=> dUTP + CO2 + H2O (R11635, EC 1.1.98.6). Catalysed by ribonucleoside-triphosphate reductase (formate): nrdD.
CTP => dCTP. CTP + Formate <=> dCTP + CO2 + H2O (R11636, EC 1.1.98.6). Catalysed by ribonucleoside-triphosphate reductase (formate): nrdD.
XTP => Xanthosine 5'-phosphate. XTP + H2O <=> Xanthosine 5'-phosphate + Diphosphate (R02720, EC 3.6.1.66). Catalysed by XTP/dITP diphosphohydrolase: rdgB (SAK_1614).
dIDP <=> dITP. ATP + dIDP <=> ADP + dITP (R03530, EC 2.7.4.6). Catalysed by nucleoside-diphosphate kinase: ndk.
dITP => 2'-Deoxyinosine 5'-phosphate. dITP + H2O <=> 2'-Deoxyinosine 5'-phosphate + Diphosphate (R03531, EC 3.6.1.66). Catalysed by XTP/dITP diphosphohydrolase: rdgB.
2'-Deoxyinosine 5'-phosphate => Deoxyinosine. 2'-Deoxyinosine 5'-phosphate + H2O <=> Deoxyinosine + Orthophosphate (R12958, EC 3.1.3.5). Catalysed by 5'-nucleotidase: SAK_1364.
Deoxyinosine <=> Hypoxanthine. Deoxyinosine + Orthophosphate <=> Hypoxanthine + 2-Deoxy-D-ribose 1-phosphate (R02748, EC 2.4.2.1). Catalysed by purine-nucleoside phosphorylase: punA; purine-nucleoside phosphorylase: deoD.
IDP <=> ITP. ATP + IDP <=> ADP + ITP (R00722, EC 2.7.4.6). Catalysed by nucleoside-diphosphate kinase: ndk.
dAMP <=> dADP. ATP + dAMP <=> ADP + dADP (R01547, EC 2.7.4.3). Catalysed by adenylate kinase: adk.
dAMP => Deoxyadenosine. dAMP + H2O <=> Deoxyadenosine + Orthophosphate (R02088, EC 3.1.3.5). Catalysed by 5'-nucleotidase: SAK_1364.
Deoxyadenosine => Deoxyinosine. Deoxyadenosine + H2O <=> Deoxyinosine + Ammonia (R02556, EC 3.5.4.4). Catalysed by adenosine deaminase: add.
Deoxyadenosine <=> Adenine. Deoxyadenosine + Orthophosphate <=> Adenine + 2-Deoxy-D-ribose 1-phosphate (R02557, EC 2.4.2.1). Catalysed by purine-nucleoside phosphorylase: punA; purine-nucleoside phosphorylase: deoD.

## Modules complete in this genome
Adenine ribonucleotide biosynthesis, IMP => ADP,ATP (M00049)
Guanine ribonucleotide biosynthesis, IMP => GDP,GTP (M00050)
Pyrimidine ribonucleotide biosynthesis, UMP => UDP/UTP,CDP/CTP (M00052)
Deoxyribonucleotide biosynthesis, ADP/GDP/CDP/UDP => dATP/dGTP/dCTP/dUTP (M00053)
Pyrimidine deoxyribonucleotide biosynthesis, UDP => dTTP (M00938)
